Gut microbiome atlas model msp_0161: Benzoate degradation
Organism: [Eubacterium] sp. CAG:248 (metagenomic species pangenome msp_0161)
9 reactions.
The model file names no subsystems; reactions are grouped by the subsystem or pathway that their identifiers have in BiGG, VMH, KEGG or MetaCyc, so a group may be only a fragment of its pathway.

reaction | equation | compartment | EC | gene rule | PMID
rxn00255: 4-Hydroxy-4-carboxymethyl-2-oxoglutarate pyruvate-lyase | 4-Carboxy-4-hydroxy-2-oxoadipate => Pyruvate + Oxaloacetate | cytosol | 4.1.3.17 | - | -
rxn00004: 4-Hydroxy-4-methyl-2-oxoglutarate pyruvate-lyase | 2 Pyruvate => Parapyruvate | cytosol | 4.1.3.17 | - | -
rxn00962: 4-hydroxybenzoate,NADH:oxygen oxidoreductase (3-hydroxylating) | NADPH + O2 + H+ + 4-Hydroxybenzoate => H2O + NADP + Protocatechuate | cytosol | 1.14.13.2, 1.14.13.33 | - | -
rxn01192: Protocatechuate:oxygen 3,4-oxidoreductase (decyclizing) | O2 + Protocatechuate => 2 H+ + 3-Carboxy-cis,cis-muconate | cytosol | 1.13.11.3 | - | -
rxn02369: 2-Carboxy-2,5-dihydro-5-oxofuran-2-acetate lyase (decyclizing) | 4-Carboxymuconolactone <=> H+ + 3-Carboxy-cis,cis-muconate | cytosol | 5.5.1.2 | - | -
rxn01452: (S)-3-Hydroxybutanoyl-CoA:NADP+ oxidoreductase | NADPH + H+ + Acetoacetyl-CoA => NADP + (S)-3-Hydroxybutyryl-CoA | cytosol | 1.1.1.157 | - | -
rxn02483: 4-Carboxymuconolactone carboxy-lyase | H+ + 4-Carboxymuconolactone <=> CO2 + 3-oxoadipate-enol-lactone | cytosol | 4.1.1.44 | - | -
rxn02144: 4-Carboxymethylbut-3-en-4-olide enol-lactonohydrolase | H2O + 3-oxoadipate-enol-lactone => H+ + 3-Oxoadipate | cytosol | 3.1.1.24 | - | -
rxn02143: Succinyl-CoA:3-oxoadipate CoA-transferase | Succinyl-CoA + 3-Oxoadipate <=> Succinate + 3-Oxoadipyl-CoA | cytosol | 2.8.3.6 | - | -